AGORA 1.03 Bacteroides sp. 3_1_40A: Lysine metabolism
Organism: Bacteroides sp. 3_1_40A
8 reactions and 9 genes.

reaction | equation | compartment | EC | gene rule | PMID
L,L-diaminopimelate aminotransferase | LL-2,6-Diaminoheptanedioate + 2-Oxoglutarate <-> L-glutamate(1-) + H2O + H+ + 2,3,4,5-Tetrahydrodipicolinate | cytosol | - | 469593.3.peg.3505 | -
6-Amino-2-oxohexanoate cyclation | 6-amino-2-oxohexanoic acid <-> 1-piperideine-2-carboxylate + H2O | cytosol | - | - | -
diaminopimelate epimerase | LL-2,6-Diaminoheptanedioate <-> meso-2,6-Diaminoheptanedioate | cytosol | 5.1.1.7 | 469593.3.peg.3504 or 469593.3.peg.4069 | -
diaminopimelate decarboxylase | meso-2,6-Diaminoheptanedioate + H+ -> CO2 + L-lysinium(1+) | cytosol | 4.1.1.20 | 469593.3.peg.4300 | -
Lysine 2,3-aminomutase (EC 5.4.3.2) | L-lysinium(1+) <-> (3S)-3,6-Diaminohexanoate | cytosol | 5.4.3.2 | 469593.3.peg.4001 and 469593.3.peg.4002 | -
dihydrodipicolinate synthase | L-Aspartate 4-semialdehyde + pyruvate -> 2,3-Dihydrodipicolinate + 2 H2O + H+ | cytosol | - | 469593.3.peg.1088 or 469593.3.peg.4071 | -
dihydrodipicolinate reductase (NADPH) | 2,3-Dihydrodipicolinate + H+ + NADPH -> NADP+ + 2,3,4,5-Tetrahydrodipicolinate | cytosol | 1.3.1.26 | 469593.3.peg.769 | -
L-2-Amino-6-oxopimelate conversion to 2,3,4,5-Tetrahydrodipicolinate (spontaneous) | L-2-Amino-6-oxopimelate -> H2O + H+ + 2,3,4,5-Tetrahydrodipicolinate | cytosol | - | - | -